MYb375 (Mvgnu/glyclact): Amino Acid Metabolism
Organism: an organism or community that the file does not name
24 reactions and 3 genes.
The model file names no subsystems; reactions are grouped by the subsystem or pathway that their identifiers have in BiGG, VMH, KEGG or MetaCyc, so a group may be only a fragment of its pathway.

reaction | equation | compartment | EC | gene rule | PMID
Acetolactate synthase | (S)-2-Acetolactate + Thiamine diphosphate <-> Hydroxy ethyl Thiamin diphosphate + Pyruvate | cytosol | 2.2.1.6 | NOEGBLFC_00481 | -
Aminopeptidase | Gly asn L + H2O <-> L-Asparagine + Glycine | cytosol | - | NOEGBLFC_01754 | -
Aminopeptidase | Gly asp L + H2O <-> L-Aspartate + Glycine | cytosol | - | NOEGBLFC_01754 | -
Aminopeptidase | Ala L asp L + H2O <-> L-Alanine + L-Aspartate | cytosol | - | NOEGBLFC_01754 | -
Aminopeptidase | Ala-Gln + H2O <-> L-Alanine + L-Glutamine | cytosol | - | NOEGBLFC_01754 | -
Aminopeptidase | H2O + H+ + Met L ala L C8H16N2O3S <-> L-Alanine + L-Methionine | cytosol | - | NOEGBLFC_01754 | -
Aminopeptidase | Ala-L-Thr-L + H2O <-> L-Alanine + L-Threonine | cytosol | - | NOEGBLFC_01754 | -
Aminopeptidase | L-alanylglycine + H2O <-> L-Alanine + Glycine | cytosol | - | NOEGBLFC_01754 | -
Aminopeptidase | Ala L glu L + H2O <-> L-Alanine + L-Glutamate | cytosol | - | NOEGBLFC_01754 | -
Aminopeptidase | Ala-Leu + H2O <-> L-Alanine + L-Leucine | cytosol | - | NOEGBLFC_01754 | -
Aminopeptidase | Ala-His + H2O <-> L-Alanine + L-Histidine | cytosol | - | NOEGBLFC_01754 | -
Gly-Leu aminopeptidase | Gly-Leu + H2O <-> Glycine + L-Leucine + H+ | cytosol | - | NOEGBLFC_01754 | -
Aminopeptidase | Gly-Gln + H2O <-> L-Glutamine + Glycine | cytosol | - | NOEGBLFC_01754 | -
Aminopeptidase | Gly glu L + H2O <-> L-Glutamate + Glycine | cytosol | - | NOEGBLFC_01754 | -
Aminopeptidase | Gly-Met + H2O <-> Glycine + L-Methionine | cytosol | - | NOEGBLFC_01754 | -
Gly-Cys aminopeptidase | Gly-Cys + H2O <-> L-Cysteine + Glycine + H+ | cytosol | - | NOEGBLFC_01754 | -
Gly-Phe aminopeptidase | Gly-Phe + H2O <-> Glycine + L-Phenylalanine + H+ | cytosol | - | NOEGBLFC_01754 | -
Gly-Try aminopeptidase | Gly-Tyr + H2O <-> Glycine + L-Tyrosine + H+ | cytosol | - | NOEGBLFC_01754 | -
Phospho-threonine phosphatase | H2O + L-Threonine O-3-phosphate <-> Phosphate + L-Threonine | cytosol | - | - | -
Aminopeptidase | Gly pro L C7H12N2O3 + H2O -> Glycine + H+ + L-Proline | cytosol | - | NOEGBLFC_01754 | -
Aminopeptidase | H2O + Proline-histidine-glutamine tripeptide -> L-Glutamate + L-Histidine + L-Proline | cytosol | - | NOEGBLFC_01754 | -
Aminopeptidase | H2O + Serine-glutamine-glycine tripeptide -> L-Glutamate + Glycine + L-Serine | cytosol | - | NOEGBLFC_01754 | -
Ornithine cyclodeaminase | Ornithine -> Ammonium + L-Proline | cytosol | - | NOEGBLFC_00180 | -
3-phosphoshikimate 1-carboxyvinyltransferase | Phosphoenolpyruvate + Shikimate 5-phosphate <-> 5-O-(1-Carboxyvinyl)-3-phosphoshikimate + Phosphate | cytosol | - | - | -

Genes: NOEGBLFC_00481, NOEGBLFC_01754, NOEGBLFC_00180